One subsystem of Fusobacterium nucleatum subsp nucleatum ATCC 25586 (Bhagyasri20/ScRNA_seq), a genome-scale metabolic model of Fusobacterium nucleatum: 3 reactions and 3 genes.
The model file names no subsystems; reactions are grouped by the subsystem or pathway that their identifiers have in BiGG, VMH, KEGG or MetaCyc, so a group may be only a fragment of its pathway.

1. Sarcosine oxidase, EC 1.5.3.1
   Water + O2 + Sarcosine => Formaldehyde + Glycine + Hydrogen peroxide  (cytosol)
   Genes: 68766.4.peg.450

2. Phosphoserine Transaminase, EC 2.6.1.52
   3-phosphonatooxypyruvate(3-) + L-glutamate => 2-Oxoglutarate + O-Phospho-L-serine  (cytosol)
   Genes: 469604.7.703_5.peg

3. Phosphoserine Phosphatase (L-Serine), EC 3.1.3.3
   Water + O-Phospho-L-serine => Hydrogenphosphate + L-serine  (cytosol)
   Genes: 469604.7.358_4.peg

Subsystem: Glycine and Serine Metabolism